Murein Biosynthesis in an organism or community that the file does not name
Subsystem of P3_F8 (Mvgnu/glyclact), a genome-scale metabolic model of an organism or community that the file does not name. It holds 16 reactions and 16 genes.
The model file names no subsystems; reactions are grouped by the subsystem or pathway that their identifiers have in BiGG, VMH, KEGG or MetaCyc, so a group may be only a fragment of its pathway.

- N-Acetyl-D-mannosamine + H2O + Phosphoenolpyruvate <-> N-Acetylneuraminate + Phosphate in the cytosol. N-Acetylneuraminate pyruvate-lyase (EC 2.5.1.56), no gene assigned.
- 2 Undecaprenyl-diphospho-N-acetylmuramoyl-(N-acetylglucosamine)-L-ala-D-glu-meso-2,6-diaminopimeloyl-D-ala-D-ala [cytosol] -> 2 H+ [cytosol] + Two linked disacharide pentapeptide murein units (uncrosslinked, middle of chain) [periplasm] + 2 Undecaprenyl diphosphate [cytosol]. Murein polymerizing transglycosylase, encoded by PALJNNCD_02214 or PALJNNCD_02433 or PALJNNCD_03790 or (PALJNNCD_02214 and PALJNNCD_02688) or (PALJNNCD_02433 and PALJNNCD_02688) or (PALJNNCD_02688 and PALJNNCD_03790) or (PALJNNCD_01654 and PALJNNCD_02267 and PALJNNCD_02688) or (PALJNNCD_02214 and PALJNNCD_02267 and PALJNNCD_02688) or (PALJNNCD_02267 and PALJNNCD_02433 and PALJNNCD_02688) or (PALJNNCD_02267 and PALJNNCD_02688 and PALJNNCD_03790).
- Two linked disacharide pentapeptide murein units (uncrosslinked, middle of chain) -> D-Alanine + Two disacharide linked murein units, pentapeptide crosslinked tetrapeptide (A2pm->D-ala) (middle of chain) in the periplasm. Murein crosslinking transpeptidase 1A:(A2pm->D-ala) (periplasm), encoded by PALJNNCD_01311 or PALJNNCD_02214 or PALJNNCD_02272 or PALJNNCD_02433 or (PALJNNCD_01311 and PALJNNCD_02214 and PALJNNCD_02272) or (PALJNNCD_01311 and PALJNNCD_02272 and PALJNNCD_02433).
- H2O + Two disacharide linked murein units, pentapeptide crosslinked tetrapeptide (A2pm->D-ala) (middle of chain) -> D-Alanine + Two disacharide linked murein units, tetrapeptide corsslinked tetrapeptide (A2pm->D-ala) (middle of chain) in the periplasm. Murein D,D-carboxypeptidase (murein5px4p) (periplasm) (EC 3.4.16.4), encoded by PALJNNCD_00351 or PALJNNCD_01314 or PALJNNCD_01612 or PALJNNCD_01816 or PALJNNCD_03928.
- H2O + Two disacharide linked murein units, pentapeptide crosslinked tetrapeptide (A2pm->D-ala) (middle of chain) -> D-Alanyl-D-alanine + Two disacharide linked murein units, tripeptide crosslinked tetrapeptide (A2pm->D-ala) (middle of chain) in the periplasm. Murein L,D-carboxypeptidase (murein5px4p) (periplasm) (EC 3.4.17.13), encoded by PALJNNCD_00124 or PALJNNCD_01875 or PALJNNCD_03184.
- Two linked disacharide pentapeptide murein units (uncrosslinked, middle of chain) -> D-Alanyl-D-alanine + Two disacharide linked murein units, pentapeptide corsslinked tripeptide (A2pm->A2pm) (middle of chain) in the periplasm. Murein crosslinking transpeptidase 1B:(A2pm->A2pm) (periplasm), encoded by PALJNNCD_01875 or PALJNNCD_02214 or PALJNNCD_02433 or PALJNNCD_03184.
- H2O + Two disacharide linked murein units, pentapeptide corsslinked tripeptide (A2pm->A2pm) (middle of chain) -> D-Alanyl-D-alanine + Two disacharide linked murein units, tripeptide crosslinked tripeptide (A2pm->A2pm) (middle of chain) in the periplasm. Murein L,D-carboxypeptidase (murein5px3p) (periplasm) (EC 3.4.17.13), encoded by PALJNNCD_00124 or PALJNNCD_01875 or PALJNNCD_03184.
- H2O + Two linked disacharide pentapeptide murein units (uncrosslinked, middle of chain) -> D-Alanine + Two linked disacharide pentapeptide and tetrapeptide murein units (uncrosslinked, middle of chain) in the periplasm. Murein D,D-carboxypeptidase (murein5p5p) (periplasm) (EC 3.4.16.4), encoded by PALJNNCD_00351 or PALJNNCD_01314 or PALJNNCD_01612 or PALJNNCD_01816 or PALJNNCD_03928.
- H2O + Two linked disacharide pentapeptide and tetrapeptide murein units (uncrosslinked, middle of chain) -> D-Alanine + Two linked disacharide tetrapeptide murein units (uncrosslinked, middle of chain) in the periplasm. Murein D,D-carboxypeptidase (murein5p4p) (periplasm) (EC 3.4.16.4), encoded by PALJNNCD_00351 or PALJNNCD_01314 or PALJNNCD_01612 or PALJNNCD_01816 or PALJNNCD_03928.
- H2O + Two linked disacharide tetrapeptide murein units (uncrosslinked, middle of chain) -> D-Alanine + Two linked disacharide tetrapeptide and tripeptide murein units (uncrosslinked, middle of chain) in the periplasm. Murein L,D-carboxypeptidase (murein4p4p) (periplasm) (EC 3.4.17.13), encoded by PALJNNCD_00124 or PALJNNCD_01875 or PALJNNCD_03184.
- H2O + Two linked disacharide tetrapeptide and tripeptide murein units (uncrosslinked, middle of chain) -> D-Alanine + Two linked disacharide tripeptide murein units (uncrosslinked, middle of chain) in the periplasm. Murein L,D-carboxypeptidase (murein4p3p) (periplasm) (EC 3.4.17.13), encoded by PALJNNCD_00124 or PALJNNCD_01875 or PALJNNCD_03184.
- H2O + Two linked disacharide pentapeptide murein units (uncrosslinked, middle of chain) -> D-Alanyl-D-alanine + Two linked disacharide pentapeptide and tripeptide murein units (uncrosslinked, middle of chain) in the periplasm. Murein L,D-carboxypeptidase (murein5p5p) (periplasm) (EC 3.4.17.13), encoded by PALJNNCD_00124 or PALJNNCD_01875 or PALJNNCD_03184.
- H2O + Two linked disacharide pentapeptide and tripeptide murein units (uncrosslinked, middle of chain) -> D-Alanine + Two linked disacharide tetrapeptide and tripeptide murein units (uncrosslinked, middle of chain) in the periplasm. Murein D,D-carboxypeptidase (murein5p3p) (periplasm) (EC 3.4.16.4), encoded by PALJNNCD_00351 or PALJNNCD_01314 or PALJNNCD_01612 or PALJNNCD_01816 or PALJNNCD_03928.
- Two linked disacharide pentapeptide murein units (uncrosslinked, middle of chain) [periplasm] + Undecaprenyl-diphospho-N-acetylmuramoyl-(N-acetylglucosamine)-L-ala-D-glu-meso-2,6-diaminopimeloyl-D-ala-D-ala [cytosol] -> H+ [cytosol] + Three linked disacharide pentapeptide murein units (uncrosslinked, middle of chain) [periplasm] + Undecaprenyl diphosphate [cytosol]. Murein polymerizing transglycosylase 2 (three linked units), encoded by PALJNNCD_02214 or PALJNNCD_02433 or PALJNNCD_03790 or (PALJNNCD_02214 and PALJNNCD_02688) or (PALJNNCD_02433 and PALJNNCD_02688) or (PALJNNCD_02688 and PALJNNCD_03790) or (PALJNNCD_01654 and PALJNNCD_02267 and PALJNNCD_02688) or (PALJNNCD_02214 and PALJNNCD_02267 and PALJNNCD_02688) or (PALJNNCD_02267 and PALJNNCD_02433 and PALJNNCD_02688) or (PALJNNCD_02267 and PALJNNCD_02688 and PALJNNCD_03790).
- Three linked disacharide pentapeptide murein units (uncrosslinked, middle of chain) -> 2 D-Alanine + Three disacharide linked murein units (pentapeptide crosslinked tetrapeptide (A2pm->D-ala) tetrapeptide corsslinked tetrapeptide (A2pm->D-ala)) (middle of chain) in the periplasm. Murein crosslinking transpeptidase 1A:(A2pm->D-ala) (periplasm), encoded by PALJNNCD_01311 or PALJNNCD_02214 or PALJNNCD_02272 or PALJNNCD_02433 or (PALJNNCD_01311 and PALJNNCD_02214 and PALJNNCD_02272) or (PALJNNCD_01311 and PALJNNCD_02272 and PALJNNCD_02433).
- H2O + Three disacharide linked murein units (pentapeptide crosslinked tetrapeptide (A2pm->D-ala) tetrapeptide corsslinked tetrapeptide (A2pm->D-ala)) (middle of chain) -> D-Alanine + Three disacharide linked murein units (tetrapeptide crosslinked tetrapeptide (A2pm->D-ala) & tetrapeptide corsslinked tetrapeptide (A2pm->D-ala)) (middle of chain) in the periplasm. Murein D,D-carboxypeptidase (murein5px4px4p) (periplasm) (EC 3.4.16.4), encoded by PALJNNCD_00351 or PALJNNCD_01314 or PALJNNCD_01612 or PALJNNCD_01816 or PALJNNCD_03928.